One subsystem of Oribacterium_sp._P6A1_[OrispP6A1_FD]-draft (thh32/MiMiC2), a genome-scale metabolic model of Oribacterium sp. P6A1: 19 reactions and 1 gene.

1. (S)-3-Hydroxybutanoyl-CoA:NAD+ oxidoreductase, EC 1.1.1.35
   NAD + (S)-3-Hydroxybutyryl-CoA <=> H+ + NADH + Acetoacetyl-CoA  (cytosol)
   Genes: scaffold00025_34129_35013

2. (S)-3-Hydroxyhexadecanoyl-CoA:NAD+ oxidoreductase, EC 1.1.1.35
   NAD + (S)-3-Hydroxyhexadecanoyl-CoA <=> H+ + NADH + 3-Oxopalmitoyl-CoA  (cytosol)
   Genes: scaffold00025_34129_35013

3. (S)-3-Hydroxydodecanoyl-CoA:NAD+ oxidoreductase, EC 1.1.1.35
   NAD + (S)-3-Hydroxydodecanoyl-CoA <=> H+ + NADH + 3-Oxododecanoyl-CoA  (cytosol)
   Genes: scaffold00025_34129_35013

4. (S)-Hydroxydecanoyl-CoA:NAD+ oxidoreductase, EC 1.1.1.35
   NAD + (S)-Hydroxydecanoyl-CoA <=> H+ + NADH + 3-Oxodecanoyl-CoA  (cytosol)
   Genes: scaffold00025_34129_35013

5. (S)-Hydroxyoctanoyl-CoA:NAD+ oxidoreductase, EC 1.1.1.35
   NAD + (S)-Hydroxyoctanoyl-CoA <=> H+ + NADH + 3-Oxooctanoyl-CoA  (cytosol)
   Genes: scaffold00025_34129_35013

6. (S)-Hydroxyhexanoyl-CoA:NAD+ oxidoreductase, EC 1.1.1.35
   NAD + (S)-Hydroxyhexanoyl-CoA <=> H+ + NADH + 3-Oxohexanoyl-CoA  (cytosol)
   Genes: scaffold00025_34129_35013

7. 3alpha,7alpha,24-trihydroxy-5beta-cholestanoyl-CoA:NAD+ oxidoreductase, EC 1.1.1.35
   NAD + 3alpha,7alpha,24-Trihydroxy-5beta-cholestanoyl-CoA <=> H+ + NADH + 3alpha,7alpha-Dihydroxy-5beta-24-oxocholestanoyl-CoA  (cytosol)
   Genes: scaffold00025_34129_35013

8. 3alpha,7alpha,12alpha,24-tetrahydroxy-5beta-cholestanoyl-CoA:NAD+ oxidoreductase, EC 1.1.1.35
   NAD + 3alpha,7alpha,12alpha,24-Tetrahydroxy-5beta-cholestanoyl-CoA <=> H+ + NADH + 3alpha,7alpha,12alpha-Trihydroxy-5beta-24-oxocholestanoyl-CoA  (cytosol)
   Genes: scaffold00025_34129_35013

9. 3alpha,7alpha,12alpha,24-tetrahydroxy-5beta-cholestanoyl-CoA:NAD+ oxidoreductase, EC 1.1.1.35
   NAD + (24R,25R)-3alpha,7alpha,12alpha,24-Tetrahydroxy-5beta-cholestan-26- oyl-CoA <=> H+ + NADH + 3alpha,7alpha,12alpha-Trihydroxy-5beta-24-oxocholestanoyl-CoA  (cytosol)
   Genes: scaffold00025_34129_35013

10. (3S)-3-Hydroxyacyl-CoA:NAD+ oxidoreductase, EC 1.1.1.35
   NAD + (Hydroxymethylphenyl)succinyl-CoA <=> H+ + NADH + Benzoylsuccinyl-CoA  (cytosol)
   Genes: scaffold00025_34129_35013

11. (S)-3-hydroxyacyl-CoA:NAD+ oxidoreductase, EC 1.1.1.35
   H+ + NADH + 3-Oxoadipyl-CoA => NAD + (3S)-3-Hydroxyadipyl-CoA  (cytosol)
   Genes: scaffold00025_34129_35013

12. (3S)-3-Hydroxyacyl-CoA:NAD+ oxidoreductase, EC 1.1.1.35
   NAD + (S)-3-Hydroxyacyl-CoA <=> H+ + NADH + 3-Oxoacyl-CoA  (cytosol)
   Genes: scaffold00025_34129_35013

13. (S)-3-Hydroxytetradecanoyl-CoA:NAD+ oxidoreductase, EC 1.1.1.35
   H+ + NADH + 3-Oxotetradecanoyl-CoA => NAD + (S)-3-Hydroxytetradecanoyl-CoA  (cytosol)
   Genes: scaffold00025_34129_35013

14. rxn07680, EC 1.1.1.35
   NAD + 3-Hydroxy-OPC8-CoA <=> H+ + NADH + 3-Oxo-OPC8-CoA  (cytosol)
   Genes: scaffold00025_34129_35013

15. rxn07684, EC 1.1.1.35
   NAD + 3-Hydroxy-OPC6-CoA <=> H+ + NADH + 3-Oxo-OPC6-CoA  (cytosol)
   Genes: scaffold00025_34129_35013

16. rxn07688, EC 1.1.1.35
   NAD + 3-Hydroxy-OPC4-CoA <=> H+ + NADH + 3-Oxo-OPC4-CoA  (cytosol)
   Genes: scaffold00025_34129_35013

17. 3-hydroxy-5-methylhex-4-enoyl-CoA:NAD+ oxidoreductase, EC 1.1.1.35
   NAD + 3-Hydroxy-5-methylhex-4-enoyl-CoA <=> H+ + NADH + 5-Methyl-3-oxo-4-hexenoyl-CoA  (cytosol)
   Genes: scaffold00025_34129_35013

18. 3-hydroxyacyl-CoA dehydrogenase (3-oxooctadecanoyl-CoA), EC 1.1.1.35
   NAD + (S)-3-Hydroxyoctadecanoyl-CoA => H+ + NADH + 3-Oxostearoyl-CoA  (cytosol)
   Genes: scaffold00025_34129_35013

19. 3-Hydroxy-2-methylpropanoate:NAD+ oxidoreductase, EC 1.1.1.35
   NAD + (2R)-3-hydroxy-2-methylpropanoate <=> H+ + NADH + (2S)-2-methyl-3-oxopropanoate  (cytosol)
   Genes: scaffold00025_34129_35013

Subsystem: benzoyl-CoA degradation I (aerobic)